palmitate biosynthesis I (type I fatty acid synthase) in an organism or community that the file does not name
Subsystem of filtered-Reactions.tbl (DriesClose/Validation-PaRMMoSaHN), a genome-scale metabolic model of an organism or community that the file does not name. It holds 35 reactions and 9 genes.

1. Butyryl-[acyl-carrier protein]:malonyl-CoA C-acyltransferase(decarboxylating, oxoacyl- and enoyl-reducing), EC 1.3.1.9
   H+ + NADH + But-2-enoyl-[acyl-carrier protein] => NAD + Butyryl-ACP  (cytosol)
   Genes: KDHFCO_02875 or KDHFCO_09475
   KEGG R04429; MetaNetX MNXR108883

2. butyryl-[acyl-carrier protein]:malonyl-[acyl-carrier-protein] C-acyltransferase (decarboxylating), EC 2.3.1.180
   H+ + Butyryl-ACP + Malonyl-acyl-carrierprotein- => CO2 + 3-Oxohexanoyl-[acp] + ACP  (cytosol)
   Genes: KDHFCO_09245 or KDHFCO_09265 or KDHFCO_09475
   KEGG R04952; MetaNetX MNXR109245

3. (3R)-3-Hydroxyhexanoyl-[acyl-carrier-protein]:NADP+ oxidoreductase, EC 2.3.1.86
   NADP + D-3-Hydroxyhexanoyl-[acp] <=> H+ + NADPH + 3-Oxohexanoyl-[acp]  (cytosol)
   Genes: KDHFCO_09475
   KEGG R04953; MetaNetX MNXR94952

4. acetyl-CoA:[acyl-carrier-protein] S-acetyltransferase, EC 2.3.1.180
   Acetyl-CoA + ACP <=> CoA + Acetyl-ACP  (cytosol)
   Genes: KDHFCO_09265 or KDHFCO_09475
   KEGG R01624; MetaNetX MNXR95376

5. Acyl-[acyl-carrier-protein]:malonyl-[acyl-carrier-protein] C-acyltransferase (decarboxylating), EC 2.3.1.180
   H+ + Malonyl-acyl-carrierprotein- + Acetyl-ACP => CO2 + Acetoacetyl-ACP + ACP  (cytosol)
   Genes: KDHFCO_09245 or KDHFCO_09265 or KDHFCO_09475
   KEGG R04355; MetaNetX MNXR100912

6. (3R)-3-Hydroxybutanoyl-[acyl-carrier protein]:NADP+ oxidoreductase, EC 2.3.1.86
   NADP + (R)-3-Hydroxybutanoyl-[acyl-carrier protein] <=> H+ + NADPH + Acetoacetyl-ACP  (cytosol)
   Genes: KDHFCO_09475
   KEGG R04533; MetaNetX MNXR94951

7. Malonyl-CoA:[acyl-carrier-protein] S-malonyltransferase, EC 2.3.1.39
   Malonyl-CoA + ACP => CoA + Malonyl-acyl-carrierprotein-  (cytosol)
   Genes: KDHFCO_09255 or KDHFCO_09475
   KEGG R01626; MetaNetX MNXR101421

8. Octanoyl-[acyl-carrier protein]:malonyl-[acyl-carrier-protein] C-acyltransferase (decarboxylating), EC 2.3.1.180
   H+ + Octanoyl-ACP + Malonyl-acyl-carrierprotein- => CO2 + 3-oxodecanoyl-acp + ACP  (cytosol)
   Genes: KDHFCO_09245 or KDHFCO_09265 or KDHFCO_09475
   KEGG R04960; MetaNetX MNXR109251

9. (3R)-3-Hydroxydecanoyl-[acyl-carrier-protein]:NADP+ oxidoreductase, EC 2.3.1.86
   H+ + NADPH + 3-oxodecanoyl-acp => NADP + (R)-3-Hydroxydecanoyl-[acyl-carrier protein]  (cytosol)
   Genes: KDHFCO_09475
   KEGG R04534; MetaNetX MNXR94941

10. (3R)-3-Hydroxybutanoyl-[acyl-carrier-protein] hydro-lyase, EC 4.2.1.59, 4.2.1.58, 4.2.1.60, 4.2.1.61
   (R)-3-Hydroxydecanoyl-[acyl-carrier protein] <=> H2O + (2E)-Decenoyl-[acp]  (cytosol)
   Genes: KDHFCO_02870 or KDHFCO_09235 or KDHFCO_09475
   KEGG R04535; MetaNetX MNXR94876

11. Decanoyl-[acyl-carrier protein]:malonyl-CoA C-acyltransferase(decarboxylating, oxoacyl- and enoyl-reducing), EC 1.3.1.9
   H+ + NADH + (2E)-Decenoyl-[acp] => NAD + Decanoyl-ACP  (cytosol)
   Genes: KDHFCO_02875 or KDHFCO_09475
   KEGG R04961; MetaNetX MNXR109252

12. Decanoyl-[acyl-carrier protein]:malonyl-[acyl-carrier-protein] C-acyltransferase (decarboxylating), EC 2.3.1.180
   H+ + Decanoyl-ACP + Malonyl-acyl-carrierprotein- => CO2 + 3-oxododecanoyl-acp + ACP  (cytosol)
   Genes: KDHFCO_09245 or KDHFCO_09265 or KDHFCO_09475
   KEGG R04963; MetaNetX MNXR109254

13. (3R)-3-Hydroxydodecanoyl-[acyl-carrier-protein]:NADP+ oxidoreductase, EC 2.3.1.86
   NADP + D-3-Hydroxydodecanoyl-[acp] <=> H+ + NADPH + 3-oxododecanoyl-acp  (cytosol)
   Genes: KDHFCO_09475
   KEGG R04964; MetaNetX MNXR94942

14. Decanoyl-[acyl-carrier protein]:malonyl-CoA C-acyltransferase(decarboxylating, oxoacyl- and enoyl-reducing and thioester-hydrolysing), EC 1.3.1.39, 1.3.1.10
   H+ + NADPH + (2E)-Decenoyl-[acp] => NADP + Decanoyl-ACP  (cytosol)
   Genes: KDHFCO_02875 or KDHFCO_09475
   KEGG R04962; MetaNetX MNXR109253

15. Tetradecanoyl-[acyl-carrier protein]:malonyl-[acyl-carrier-protein] C-acyltransferase (decarboxylating), EC 2.3.1.180
   H+ + Myristoyl-ACP + Malonyl-acyl-carrierprotein- => CO2 + 3-oxohexadecanoyl-acp + ACP  (cytosol)
   Genes: KDHFCO_09245 or KDHFCO_09265 or KDHFCO_09475
   KEGG R04968; MetaNetX MNXR109257

16. (3R)-3-Hydroxypalmitoyl-[acyl-carrier-protein]:NADP+ oxidoreductase, EC 2.3.1.86
   NADP + R-3-hydroxypalmitoyl-acyl-carrierprotein- <=> H+ + NADPH + 3-oxohexadecanoyl-acp  (cytosol)
   Genes: KDHFCO_09475
   KEGG R04543; MetaNetX MNXR94946

17. dodecanoyl-[acyl-carrier-protein]:malonyl-[acyl-carrier-protein] C-acyltransferase (decarboxylating), EC 2.3.1.180
   H+ + Dodecanoyl-ACP + Malonyl-acyl-carrierprotein- => CO2 + 3-oxotetradecanoyl-acp + ACP  (cytosol)
   Genes: KDHFCO_09245 or KDHFCO_09265 or KDHFCO_09475
   KEGG R04726; MetaNetX MNXR109082

18. (3R)-3-Hydroxytetradecanoyl-[acyl-carrier-protein]:NADP+ oxidoreductase, EC 2.3.1.86
   NADP + HMA <=> H+ + NADPH + 3-oxotetradecanoyl-acp  (cytosol)
   Genes: KDHFCO_09475
   KEGG R04566; MetaNetX MNXR94944

19. hexanoyl-[acyl-carrier protein]:malonyl-[acyl-carrier-protein] C-acyltransferase (decarboxylating), EC 2.3.1.180
   H+ + Hexanoyl-ACP + Malonyl-acyl-carrierprotein- => CO2 + 3-oxooctanoyl-acp + ACP  (cytosol)
   Genes: KDHFCO_09245 or KDHFCO_09265 or KDHFCO_09475
   KEGG R04957; MetaNetX MNXR109248

20. (3R)-3-Hydroxyoctanoyl-[acyl-carrier-protein]:NADP+ oxidoreductase, EC 2.3.1.86
   NADP + (R)-3-Hydroxyoctanoyl-[acyl-carrier protein] <=> H+ + NADPH + 3-oxooctanoyl-acp  (cytosol)
   Genes: KDHFCO_09475
   KEGG R04536; MetaNetX MNXR94953

21. Dodecanoyl-[acyl-carrier protein]:malonyl-CoA C-acyltransferase(decarboxylating, oxoacyl- and enoyl-reducing), EC 1.3.1.9
   H+ + NADH + (2E)-Dodecenoyl-[acp] => NAD + Dodecanoyl-ACP  (cytosol)
   Genes: KDHFCO_02875 or KDHFCO_09475
   KEGG R04724; MetaNetX MNXR109080

22. Dodecanoyl-[acyl-carrier-protein] hydrolase, EC 3.1.2.21
   H2O + Dodecanoyl-ACP => H+ + ACP + ddca  (cytosol)
   Genes: KDHFCO_08800 or KDHFCO_08985
   KEGG R04014; MetaNetX MNXR108591

23. (3R)-3-Hydroxybutanoyl-[acyl-carrier-protein] hydro-lyase, EC 4.2.1.59, 4.2.1.58, 4.2.1.60, 4.2.1.61
   D-3-Hydroxyhexanoyl-[acp] <=> H2O + (2E)-Hexenoyl-[acp]  (cytosol)
   Genes: KDHFCO_02870 or KDHFCO_09235 or KDHFCO_09475
   KEGG R04954; MetaNetX MNXR94887

24. Hexanoyl-[acyl-carrier protein]:malonyl-CoA C-acyltransferase(decarboxylating, oxoacyl- and enoyl-reducing), EC 1.3.1.9
   H+ + NADH + (2E)-Hexenoyl-[acp] => NAD + Hexanoyl-ACP  (cytosol)
   Genes: KDHFCO_02875 or KDHFCO_09475
   KEGG R04955; MetaNetX MNXR109246

25. Hexanoyl-[acyl-carrier protein]:oxoacyl- and enoyl-reducing and thioester-hydrolysing), EC 1.3.1.10, 1.3.1.104, 1.3.1.39
   H+ + NADPH + (2E)-Hexenoyl-[acp] => NADP + Hexanoyl-ACP  (cytosol)
   Genes: KDHFCO_02875 or KDHFCO_09475
   KEGG R04956; MetaNetX MNXR109247

26. (3R)-3-Hydroxypalmitoyl-[acyl-carrier-protein] hydro-lyase, EC 4.2.1.59, 4.2.1.58, 4.2.1.60, 4.2.1.61
   R-3-hydroxypalmitoyl-acyl-carrierprotein- <=> H2O + (2E)-Hexadecenoyl-[acp]  (cytosol)
   Genes: KDHFCO_02870 or KDHFCO_09235 or KDHFCO_09475
   KEGG R04544; MetaNetX MNXR94881

27. Hexadecanoyl-[acyl-carrier protein]:malonyl-CoA C-acyltransferase(decarboxylating, oxoacyl- and enoyl-reducing), EC 1.3.1.9
   H+ + NADH + (2E)-Hexadecenoyl-[acp] => NAD + hexadecanoyl-acp  (cytosol)
   Genes: KDHFCO_02875 or KDHFCO_09475
   KEGG R04969; MetaNetX MNXR109258

28. Hexadecanoyl-[acyl-carrier protein:malonyl-CoA C-acyltransferase(decarboxylating, oxoacyl- and enoyl-reducing and thioester-hydrolysing), EC 1.3.1.39, 1.3.1.10
   H+ + NADPH + (2E)-Hexadecenoyl-[acp] => NADP + hexadecanoyl-acp  (cytosol)
   Genes: KDHFCO_02875 or KDHFCO_09475
   KEGG R04970; MetaNetX MNXR109259

29. (3R)-3-Hydroxybutanoyl-[acyl-carrier-protein] hydro-lyase, EC 4.2.1.59, 4.2.1.58, 4.2.1.60, 4.2.1.61
   (R)-3-Hydroxyoctanoyl-[acyl-carrier protein] => H2O + (2E)-Octenoyl-[acp]  (cytosol)
   Genes: KDHFCO_02870 or KDHFCO_09235 or KDHFCO_09475
   KEGG R04537; MetaNetX MNXR94888

30. Octanoyl-[acyl-carrier protein]:malonyl-CoA C-acyltransferase(decarboxylating, oxoacyl- and enoyl-reducing), EC 1.3.1.9
   H+ + NADH + (2E)-Octenoyl-[acp] => NAD + Octanoyl-ACP  (cytosol)
   Genes: KDHFCO_02875 or KDHFCO_09475
   KEGG R04958; MetaNetX MNXR109249

31. Octanoyl-[acyl-carrier protein]:malonyl-CoA C-acyltransferase(decarboxylating, oxoacyl- and enoyl-reducing and thioester-hydrolysing), EC 1.3.1.10, 1.3.1.104, 1.3.1.39
   H+ + NADPH + (2E)-Octenoyl-[acp] => NADP + Octanoyl-ACP  (cytosol)
   Genes: KDHFCO_02875 or KDHFCO_09475
   KEGG R04959; MetaNetX MNXR109250

32. (3R)-3-Hydroxypalmitoyl-[acyl-carrier-protein] hydro-lyase, EC 4.2.1.59, 4.2.1.58, 4.2.1.60, 4.2.1.61
   HMA <=> H2O + (2E)-Tetradecenoyl-[acp]  (cytosol)
   Genes: KDHFCO_02870 or KDHFCO_09235 or KDHFCO_09475
   KEGG R04568; MetaNetX MNXR94879

33. Tetradecanoyl-[acyl-carrier protein]:malonyl-CoA C-acyltransferase(decarboxylating, oxoacyl- and enoyl-reducing), EC 1.3.1.9
   H+ + NADH + (2E)-Tetradecenoyl-[acp] => NAD + Myristoyl-ACP  (cytosol)
   Genes: KDHFCO_02875 or KDHFCO_09475
   KEGG R04966; MetaNetX MNXR109255

34. Tetradecanoyl-[acyl-carrier protein]:malonyl-CoA C-acyltransferase(decarboxylating, oxoacyl- and enoyl-reducing and thioester-hydrolysing), EC 1.3.1.39, 1.3.1.10
   H+ + NADPH + (2E)-Tetradecenoyl-[acp] => NADP + Myristoyl-ACP  (cytosol)
   Genes: KDHFCO_02875 or KDHFCO_09475
   KEGG R04967; MetaNetX MNXR109256

35. Dodecanoyl-[acyl-carrier protein]: malonyl-CoA C-acyltransferase(decarboxylating, oxoacyl- and enoyl-reducing and thioester-hydrolysing), EC 1.3.1.10, 1.3.1.104, 1.3.1.39
   H+ + NADPH + (2E)-Dodecenoyl-[acp] => NADP + Dodecanoyl-ACP  (cytosol)
   Genes: KDHFCO_02875 or KDHFCO_09475
   KEGG R04725; MetaNetX MNXR109081